# Ribosome - Bradyrhizobium japonicum USDA 6
KEGG pathway bju03010
Organism: Bradyrhizobium japonicum USDA 6 (Prokaryotes > Bacteria > Alphaproteobacteria > Bradyrhizobium)
Derived from the reference map by orthology, which does not show that the pathway is active here.
Only part of this genome's gene assignments is listed here.
Class: Genetic Information Processing > Translation

[Genes]
rplA (BJ6T_43730): large subunit ribosomal protein L1 [K02863]
rplJ (BJ6T_43750): large subunit ribosomal protein L10 [K02864]
rplK (BJ6T_43720): large subunit ribosomal protein L11 [K02867]
rplM (BJ6T_47250): large subunit ribosomal protein L13 [K02871]
rplN (BJ6T_43970): large subunit ribosomal protein L14 [K02874]
rplO (BJ6T_44060): large subunit ribosomal protein L15 [K02876]
rplP (BJ6T_43940): large subunit ribosomal protein L16 [K02878]
rplQ (BJ6T_44120): large subunit ribosomal protein L17 [K02879]
rplR (BJ6T_44030): large subunit ribosomal protein L18 [K02881]
rplS (BJ6T_04540): large subunit ribosomal protein L19 [K02884]
rplB (BJ6T_43900): large subunit ribosomal protein L2 [K02886]
rplT (BJ6T_06780): large subunit ribosomal protein L20 [K02887]
rplU (BJ6T_03820): large subunit ribosomal protein L21 [K02888]
rplV (BJ6T_43920): large subunit ribosomal protein L22 [K02890]
rplW (BJ6T_43890): large subunit ribosomal protein L23 [K02892]
rplX (BJ6T_43980): large subunit ribosomal protein L24 [K02895]
rplY (BJ6T_18580): large subunit ribosomal protein L25 [K02897]
rpmA (BJ6T_03830): large subunit ribosomal protein L27 [K02899]
rpmB (BJ6T_01770): large subunit ribosomal protein L28 [K02902]
rpmC (BJ6T_43950): large subunit ribosomal protein L29 [K02904]
rplC (BJ6T_43870): large subunit ribosomal protein L3 [K02906]
rpmD (BJ6T_44050): large subunit ribosomal protein L30 [K02907]
rpmE (BJ6T_83370): large subunit ribosomal protein L31 [K02909]
rpmF (BJ6T_09650): large subunit ribosomal protein L32 [K02911]
rpmG (BJ6T_45970): large subunit ribosomal protein L33 [K02913]
BJ6T_12240: ribosomal protein L34 [K02914]
rpmI (BJ6T_06790): large subunit ribosomal protein L35 [K02916]
rpmJ (BJ6T_17400): large subunit ribosomal protein L36 [K02919]
rplD (BJ6T_43880): large subunit ribosomal protein L4 [K02926]
rplE (BJ6T_43990): large subunit ribosomal protein L5 [K02931]
rplF (BJ6T_44020): large subunit ribosomal protein L6 [K02933]
rplL (BJ6T_43760): large subunit ribosomal protein L7/L12 [K02935]
rplI (BJ6T_57370): large subunit ribosomal protein L9 [K02939]
rpsA (BJ6T_07370): small subunit ribosomal protein S1 [K02945]
rpsJ (BJ6T_43860): small subunit ribosomal protein S10 [K02946]
rpsK (BJ6T_44100): small subunit ribosomal protein S11 [K02948]
rpsL (BJ6T_43820): small subunit ribosomal protein S12 [K02950]
rpsM (BJ6T_44090): small subunit ribosomal protein S13 [K02952]
rpsN (BJ6T_44000): small subunit ribosomal protein S14 [K02954]
rpsO (BJ6T_07840): small subunit ribosomal protein S15 [K02956]
rpsP (BJ6T_04510): small subunit ribosomal protein S16 [K02959]
rpsQ (BJ6T_43960): small subunit ribosomal protein S17 [K02961]
rpsR (BJ6T_57350): small subunit ribosomal protein S18 [K02963]
rpsS (BJ6T_43910): small subunit ribosomal protein S19 [K02965]
rpsT (BJ6T_08370): small subunit ribosomal protein S20 [K02968]
rps21 (BJ6T_14070): small subunit ribosomal protein S21 [K02970]
rpsU (BJ6T_23000): small subunit ribosomal protein S21 [K02970]
rpsC (BJ6T_43930): small subunit ribosomal protein S3 [K02982]
rpsD (BJ6T_40230): small subunit ribosomal protein S4 [K02986]
rpsE (BJ6T_44040): small subunit ribosomal protein S5 [K02988]
rpsF (BJ6T_57340): small subunit ribosomal protein S6 [K02990]
rpsG (BJ6T_43830): small subunit ribosomal protein S7 [K02992]
rpsH (BJ6T_44010): small subunit ribosomal protein S8 [K02994]
rpsI (BJ6T_47260): small subunit ribosomal protein S9 [K02996]
